AGORA 1.03 Clostridium sporosphaeroides DSM 1294, a genome-scale metabolic model of Clostridium sporosphaeroides DSM 1294: subsystems with one or two reactions

Aminobenzoate degradation
- 4-nitrophenyl phosphate(2-) + H2O → H+ + phosphate + 4-Hydroxynitrobenzene, p-Nitrophenol in the cytosol. 4-Nitrophenyl phosphate phosphohydrolase, encoded by g.29574.CDS.425 or g.29574.CDS.2897.

Phosphonate and phosphinate metabolism
- (2-Aminoethyl)phosphonate + pyruvate → L-alanine + Phosphonoacetaldehyde in the cytosol. 2 aminoethylphosphonate pyruvate transaminase, encoded by g.29574.CDS.1386.

Cholesterol metabolism
- Dimethylallyl diphosphate + Isopentenyl diphosphate → Geranyl diphosphate + Diphosphate in the cytosol. Dimethylallyltranstransferase (EC 2.5.1.1), no gene assigned.
- Geranyl diphosphate + Isopentenyl diphosphate → Farnesyl diphosphate + Diphosphate in the cytosol. Geranyltranstransferase (EC 2.5.1.10), no gene assigned.

tRNA Charging
- ATP + L-glutamate(1-) + tRNA (Glu) → AMP + L-Glutamyl-tRNA(Glu) + Diphosphate in the cytosol. Glutamyl-tRNA synthetase (EC 6.1.1, 6.1.1.17, 6.1.1.24), encoded by g.29574.CDS.2465.

Tetrahydrobiopterin metabolism
- GTP + H2O → 7,8-dihydroneopterin 3-triphosphate(4-) + Formate + H+ in the cytosol. GTP Cyclohydrolase I (EC 3.5.4.16), encoded by 1121334.3.peg.879.

Inositol phosphate metabolism
- myo-inositol + NAD+ → 2-Inosose + H+ + NADH in the cytosol. inositol 2 dehydrogenase (EC 1.1.1.18), encoded by g.29574.CDS.1897 or g.29574.CDS.747.

Lipopolysaccharide biosynthesis
- CTP + 3-Deoxy-D-manno-2-octulosonate → CMP-3-deoxy-D-manno-octulosonate + Diphosphate in the cytosol. 3-deoxy-manno-octulosonate cytidylyltransferase (EC 2.7.7.38), encoded by g.29574.CDS.2296.

Taurine and hypotaurine metabolism
- L-cysteate(1-) + H+ → CO2 + Taurine in the cytosol. 3-Sulfoalanine Carboxy-Lyase (EC 4.1.1.15, 4.1.1.29), encoded by g.29574.CDS.1761 or g.29574.CDS.2880.

Squalene and cholesterol synthesis
- ATP + (R)-mevalonate → (R)-5-phosphonatomevalonate(3-) + ADP + H+ in the cytosol. Mevalonate Kinase (ATP) Cytosol, encoded by g.29574.CDS.1323.

O-Glycan degradation
- GT1b + H2O → N-acetylneuraminate + GD1b in the cytosol. Sialidase, Cytosol (Neu2), encoded by g.29574.CDS.2540.

Nitrogen metabolism
- 16 ATP + 8 Reduced ferredoxin + 16 H2O + 2 Nitrogen → 16 ADP + 8 Oxidized ferredoxin + 2 Hydrogen + 12 H+ + 4 Ammonium + 16 phosphate in the cytosol. Nitrogenase, encoded by g.29574.CDS.3012.

Naphthalene degradation
- 2-Methylnaphthalene + Fumarate → Naphthyl-2-methyl-succinic acid in the cytosol. Spore photoproduct lyase (EC 4.1.99.-), encoded by g.29574.CDS.2064.
- Naphthyl-2-methyl-succinic acid + Succinyl-CoA ⇌ Naphthyl-2-methyl-succinyl-CoA + Succinate in the cytosol. Acetyl-CoA:acetoacetyl-CoA transferase, alpha subunit (EC 2.8.3.8), encoded by (g.29574.CDS.2204 or g.29574.CDS.2793) and unknown gene.

Aminophosphonate metabolism
- H2O + Phosphonoacetaldehyde → acetaldehyde + phosphate in the cytosol. phosphonoacetaldehyde hydrolase, encoded by g.29574.CDS.1661.

Oxidative phosphorylation
- H2O + Diphosphate → H+ + 2 phosphate in the cytosol. Inorganic Diphosphatase (EC 3.6.1.1), encoded by g.29574.CDS.1952.

Miscellaneous
- H2O + triphosphate(5-) → H+ + phosphate + Diphosphate in the cytosol. Inorganic Triphosphatase (EC 3.6.1.25), no gene assigned.

Vitamin A metabolism
- NAD+ + All-trans-Retinol ⇌ H+ + NADH + All-trans-Retinal in the cytosol. Retinol Dehydrogenase (All-Trans) (EC 1.1.1.1, 1.1.1.105), encoded by g.29574.CDS.3356 or g.29574.CDS.3034 or g.29574.CDS.2464 or g.29574.CDS.1462.

Carbon fixation in photosynthetic organisms
- H2O + Sedoheptulose 1,7-bisphosphate → phosphate + Sedoheptulose 7-phosphate in the cytosol. Sedoheptulose 1,7-bisphosphate 1-phosphohydrolase, encoded by g.29574.CDS.1745 or g.29574.CDS.1164.

Biosynthesis of siderophore group nonribosomal peptides
- Isochorismate → pyruvate + Salicylic acid, o-Hydroxybenzoic acid in the cytosol. Isochorismate pyruvate-lyase (salicylate-forming), encoded by g.29574.CDS.2064.

Selenoamino acid metabolism
- Selenohomocysteine + L-serine → H2O + Selenocystathionine in the cytosol. Selanocystathionine Beta-Synthase (EC 4.2.1.22), encoded by g.29574.CDS.3393.

ROS detoxification
- 2 H+ + 2 superoxide → Hydrogen peroxide + O2 in the cytosol. Superoxide Dismutase (EC 1.15.1.1), encoded by g.29574.CDS.3202.
- Hydrogen peroxide + Reduced thioredoxin → 2 H2O + Oxidized thioredoxin in the cytosol. hydrogen peroxide reductase (thioredoxin) (EC 1.11.1.15, 1.11.1.16), encoded by g.29574.CDS.2217 or g.29574.CDS.1380.

Plant polysaccharide degradation
- H2O + Sucrose → D-Fructose + D-glucose in the cytosol. sucrose hydrolyzing enzyme (EC 2.4.1.10, 2.4.1.4, 2.4.1.9), encoded by g.29574.CDS.1885.

Others
- H2O + Peptide-L-methionine + Oxidized thioredoxin ⇌ Peptide-L-methionine (R)-S-oxide + Reduced thioredoxin in the cytosol. Peptide-methionine thioredoxin-disulfide S-oxidoreductase, encoded by g.29574.CDS.2315.

Sulfur metabolism
- H+ + NADPH + Oxidized thioredoxin ⇌ NADP+ + Reduced thioredoxin in the cytosol. Thioredoxin reductase (EC 1.8.1.9), encoded by g.29574.CDS.2306.
- 2 Reduced glutathione + thiosulfate(2-) ⇌ Oxidized glutathione + Hydrogen sulfide + Sulfite in the cytosol. Thiosulfate thiol sulfurtransferase, encoded by g.29574.CDS.893 or g.29574.CDS.1114 or g.29574.CDS.354.

Bile acid synthesis
- NAD+ + 5beta-cholestane-3alpha,7alpha,26-triol ⇌ H+ + NADH + 3alpha,7alpha-dihydroxy-5beta-cholestan-26-al in the cytosol. Alcohol Dehydrogenase Bile Acid Biosynthesis, encoded by g.29574.CDS.3356 or g.29574.CDS.3034 or g.29574.CDS.2464 or g.29574.CDS.1462.